Starch and sucrose metabolism in Limosilactobacillus reuteri
Subsystem of Lactobacillus reuteri strain 117n (Tjmoutinho/Lactobacillus), a genome-scale metabolic model of Limosilactobacillus reuteri. It holds 6 reactions and 5 genes.
The model file names no subsystems; reactions are grouped by the subsystem or pathway that their identifiers have in BiGG, VMH, KEGG or MetaCyc, so a group may be only a fragment of its pathway.

reaction | equation | compartment | EC | gene rule | PMID
alpha,alpha-Trehalose:orthophosphate beta-D-glucosyltransferase | Phosphate + TRHL <-> D-Glucose + beta-D-Glucose 1-phosphate | cytosol | 2.4.1.64 | 1598_._328_._peg_._851 | -
Maltose:phosphate 1-beta-D-glucosyltransferase | Phosphate + Maltose <-> D-Glucose + beta-D-Glucose 1-phosphate | cytosol | 2.4.1.8 | 1598_._328_._peg_._851 | -
Maltodextrin glucosidase (maltotriose) | H2O + Amylotriose <-> D-Glucose + Maltose | cytosol | 2.4.1.8, 3.2.1.20 | 1598_._328_._peg_._1286 | -
maltose glucohydrolase | H2O + Maltose -> 2 D-Glucose | cytosol | 3.2.1.20 | 1598_._328_._peg_._1286 or 1598_._328_._peg_._392 | -
beta-D-Glucose 1-phosphate 1,6-phosphomutase | beta-D-Glucose 1-phosphate <-> beta-D-Glucose 6-phosphate | cytosol | 5.4.2.6 | 1598_._328_._peg_._850 or 1598_._328_._peg_._850 | -
sucrose:phosphate alpha-D-glucosyltransferase | Phosphate + Sucrose <-> D-Fructose + Glucose-1-phosphate | cytosol | 2.4.1.7 | 1598_._328_._peg_._2088 | -